Starch and sucrose metabolism in an organism or community that the file does not name
Subsystem of SRR22360817_bin.11 (ParkinsonLab/Chicken_microbiome), a genome-scale metabolic model of an organism or community that the file does not name. It holds 3 reactions.
The model file names no subsystems; reactions are grouped by the subsystem or pathway that their identifiers have in BiGG, VMH, KEGG or MetaCyc, so a group may be only a fragment of its pathway.

1. GTP:alpha-D-glucose-1-phosphate guanylyltransferase (rxn00700_c0), EC 2.7.7.34
   GTP + Glucose-1-phosphate <-> PPi + GDP-glucose  (cytosol)
   KEGG R00954; MetaNetX MNXR106763

2. Maltose alpha-D-glucosylmutase (rxn01134_c0), EC 5.4.99.16
   Maltose <-> TRHL  (cytosol)
   KEGG R01557, R06218; MetaNetX MNXR101757

3. UDP-glucose:D-fructose-6-phosphate 2-alpha-D-glucosyltransferase (rxn15062_c0), EC 2.4.1.14
   6-O-phosphonato-beta-D-fructofuranose + UDP-glucose <-> UDP + 6-Phosphosucrose  (cytosol)